One subsystem of Phenylobacterium-zucineum (paromita98/RECONSTRUCTION-OF-GENOME-SCALE-METABOLIC-MODEL), a genome-scale metabolic model of Phenylobacterium zucineum: 7 reactions and 5 genes.

1. Acetate:CoA ligase (AMP-forming), EC 6.2.1.1
   ATP + CoA + Acetate → H+ + AMP + PPi + Acetyl-CoA  (cytosol)
   Genes: NC_011144_1_3239391_3241313 or NC_011144_1_3860607_3862535

2. ATP:acetate adenylyltransferase, EC 6.2.1.1
   ATP + Acetate → PPi + Acetyl adenylate  (cytosol)
   Genes: NC_011144_1_3239391_3241313 or NC_011144_1_3860607_3862535

3. acetyl adenylate:CoA acetyltransferase, EC 6.2.1.1
   CoA + Acetyl adenylate → H+ + AMP + Acetyl-CoA  (cytosol)
   Genes: NC_011144_1_3239391_3241313 or NC_011144_1_3860607_3862535

4. L-Leucine:2-oxoglutarate aminotransferase, EC 2.6.1.42
   2-Oxoglutarate + L-Leucine ⇌ L-Glutamate + 4MOP  (cytosol)
   Genes: NC_011144_1_2259604_2258531 or NC_011144_1_2675833_2674814

5. L-Valine:2-oxoglutarate aminotransferase, EC 2.6.1.42
   2-Oxoglutarate + L-Valine ⇌ L-Glutamate + 3-Methyl-2-oxobutanoate  (cytosol)
   Genes: NC_011144_1_2259604_2258531 or NC_011144_1_2675833_2674814

6. L-Isoleucine:2-oxoglutarate aminotransferase, EC 2.6.1.42
   2-Oxoglutarate + L-Isoleucine ⇌ L-Glutamate + 3MOP  (cytosol)
   Genes: NC_011144_1_2259604_2258531 or NC_011144_1_2675833_2674814

7. 2-oxobutanoate:ferredoxin 2-oxidoreductase (CoA-propionylating), EC 1.2.7.1, 1.2.7.2
   CoA + 2-Oxobutyrate + 2 Oxidizedferredoxin → CO2 + H+ + Propionyl-CoA + 2 Reducedferredoxin  (cytosol)
   Genes: NC_011143_1_152182_150575

Subsystem: L-isoleucine biosynthesis V